Path2Models BMID000000142571: genome-scale metabolic model of Chlamydia trachomatis F/SotonF3
Generated automatically from KEGG and MetaCyc with the SuBliMinaL Toolbox for the Path2Models project (PMID 24180668). The file also holds 915 placeholder transport steps without genes, one for each metabolite, which are not listed.

The model has 818 reactions, 1770 metabolites and 453 genes. Metabolites by compartment: intracellular 869, extracellular 868, biomass 33.
The model assigns no subsystems; reactions are grouped by the KEGG pathway of their KEGG reaction, so a group may be only a fragment of its pathway. Arrows are two-way because the pipeline did not curate directions.

Subsystems (reactions, genes):
- Reactions with no subsystem: 364, 152
- Purine metabolism: 48, 38
- Pyrimidine metabolism: 45, 36
- Fatty acid biosynthesis: 43, 11
- Glycolysis / Gluconeogenesis: 27, 31
- Aminoacyl-tRNA biosynthesis: 26, 42
- Pyruvate metabolism: 23, 26
- Citrate cycle (TCA cycle): 21, 20
- One carbon pool by folate: 21, 8
- Carbon fixation in photosynthetic organisms: 17, 19
- Phenylalanine, tyrosine and tryptophan biosynthesis: 17, 18
- Pentose phosphate pathway: 15, 19
- Carbon fixation pathways in prokaryotes: 15, 22
- Terpenoid backbone biosynthesis: 15, 18
- Valine, leucine and isoleucine degradation: 14, 10
- Peptidoglycan biosynthesis: 13, 15
- Folate biosynthesis: 13, 6
- Biotin metabolism: 13, 7
- Porphyrin and chlorophyll metabolism: 13, 20
- Methane metabolism: 12, 15
- Ubiquinone and other terpenoid-quinone biosynthesis: 12, 4
- Lysine biosynthesis: 12, 16
- Glycerophospholipid metabolism: 12, 21
- Lipopolysaccharide biosynthesis: 12, 16
- Amino sugar and nucleotide sugar metabolism: 11, 16
- Glycine, serine and threonine metabolism: 10, 15
- Riboflavin metabolism: 10, 10
- Starch and sucrose metabolism: 9, 10
- Glyoxylate and dicarboxylate metabolism: 8, 5
- Biosynthesis of unsaturated fatty acids: 7, 4
- Valine, leucine and isoleucine biosynthesis: 7, 2
- Pantothenate and CoA biosynthesis: 7, 5
- Fructose and mannose metabolism: 6, 7
- Cysteine and methionine metabolism: 5, 6
- Selenocompound metabolism: 5, 3
- Sulfur metabolism: 5, 2
- Galactose metabolism: 5, 2
- Butanoate metabolism: 5, 7
- Glutathione metabolism: 4, 5
- Alanine, aspartate and glutamate metabolism: 4, 3
- Nicotinate and nicotinamide metabolism: 4, 2
- Lipoic acid metabolism: 4, 5
- Propanoate metabolism: 3, 6
- D-Glutamine and D-glutamate metabolism: 3, 3
- Thiamine metabolism: 3, 5
- Glucosinolate biosynthesis: 3, 1
- Lysine degradation: 2, 3
- Glycerolipid metabolism: 2, 7
- Monoterpenoid biosynthesis: 2, 0
- Inositol phosphate metabolism: 1, 2
- Pentose and glucuronate interconversions: 1, 2
- Cyanoamino acid metabolism: 1, 2
- Benzoxazinoid biosynthesis: 1, 2
- Tetracycline biosynthesis: 1, 4
- Aflatoxin biosynthesis: 1, 4
- Zeatin biosynthesis: 1, 1
- Biosynthesis of ansamycins: 1, 1
- Toluene degradation: 1, 1
- Arginine and proline metabolism: 1, 1
- Fatty acid elongation: 1, 0
- Phenylalanine metabolism: 1, 1
- Tropane, piperidine and pyridine alkaloid biosynthesis: 1, 1
- D-Alanine metabolism: 1, 1
- alpha-Linolenic acid metabolism: 1, 1

Biomass reaction BIOMASS_REACTION: glycine + L-tyrosine zwitterion + L-aspartate(1-) + L-lysinium(1+) + L-threonine zwitterion + L-isoleucine zwitterion + L-leucine zwitterion + L-valine zwitterion + L-argininium(1+) + L-asparagine zwitterion + glutamate(1-) + L-glutamine zwitterion + L-proline + L-histidine zwitterion + L-alanine zwitterion + L-serine + L-cysteine zwitterion + L-methionine zwitterion + L-phenylalanine + L-tryptophan zwitterion + AMP + GMP(3-) + CMP + UMP(2-) + dAMP + dGMP(2-) + dCMP(2-) + dTMP + glycogen + ATP => ADP + phosphate + biomass